# De Novo Triacylglycerol Biosynthesis TG(18:1(11Z)/14:1(9Z)/20:1(11Z)) (SMP0021782, PW022657)

Organism: Homo sapiens
Category: Metabolic

## Reactions
1. NADH + Dihydroxyacetone phosphate + Hydrogen Ion => NAD + Glycerol 3-phosphate; enzyme: Glycerol-3-phosphate dehydrogenase [NAD(+)], cytoplasmic (GPD1)
2. Glycerol 3-phosphate + cis-Vaccenoyl-CoA => Coenzyme A + LPA(18:1(11Z)/0:0); enzyme: Glycerol-3-phosphate acyltransferase 1, mitochondrial (GPAM)
3. Myristoleoyl-CoA + LPA(18:1(11Z)/0:0) => Coenzyme A + PA(18:1(11Z)/14:1(9Z)); enzyme: 1-acyl-sn-glycerol-3-phosphate acyltransferase alpha (AGPAT1)
4. Water + PA(18:1(11Z)/14:1(9Z)) => DG(18:1(11Z)/14:1(9Z)/0:0) + Phosphate; enzyme: Phosphatidate phosphatase LPIN1 (LPIN1)
5. DG(18:1(11Z)/14:1(9Z)/0:0) + Gondoyl-CoA => Coenzyme A + TG(18:1(11Z)/14:1(9Z)/20:1(11Z)); enzyme: Diacylglycerol O-acyltransferase 1 (DGAT1)

## Linked pathways
Glycolysis via Dihydroxyacetone phosphate

## Proteins
Glycerol-3-phosphate acyltransferase 1, mitochondrial (GPAM, Q9HCL2); Glycerol-3-phosphate dehydrogenase [NAD(+)], cytoplasmic (GPD1, P21695); 1-acyl-sn-glycerol-3-phosphate acyltransferase alpha (AGPAT1, Q99943); Diacylglycerol O-acyltransferase 1 (DGAT1, O75907); Phosphatidate phosphatase LPIN1 (LPIN1, Q14693)

## Metabolites
Coenzyme A; DG(18:1(11Z)/14:1(9Z)/0:0); Dihydroxyacetone phosphate; Glycerol 3-phosphate; Gondoyl-CoA; Hydrogen Ion; LPA(18:1(11Z)/0:0); Myristoleoyl-CoA; NAD; NADH; PA(18:1(11Z)/14:1(9Z)); Phosphate; TG(18:1(11Z)/14:1(9Z)/20:1(11Z)); Water; cis-Vaccenoyl-CoA

## Description
A triglyceride (TG, triacylglycerol, TAG, or triacylglyceride) is an ester derived from glycerol and three fatty acids. Triglycerides are the main constituents of body fat in humans and other animals, as well as vegetable fat. They are also present in the blood to enable the bidirectional transference of adipose fat and blood glucose from the liver, and are a major component of human skin oils. (Wikipedia) De novo biosynthesis of triglycerides is also known as the phosphatidic acid pathway, and it is mainly associated with the liver and adipose tissue. All membrane-localized enzymes are coloured dark green in the image. First, dihydroxyacetone phosphate (or glycerone phosphate) from glycolysis is used by the cytosolic enzyme glycerol-3-phosphate dehydrogenase [NAD(+)] to synthesize sn-glycerol 3-phosphate. Second, the mitochondrial outer membrane enzyme glycerol-3-phosphate acyltransferase esterifies an acyl-group to the sn-1 position of sn-glycerol 3-phosphate to form 1-acyl-sn-glycerol 3-phosphate (lysophosphatidic acid or LPA). The next three steps are localized to the endoplasmic reticulum membrane. The enzyme 1-acyl-sn-glycerol-3-phosphate acyltransferase converts LPA into phosphatidic acid (1,2-diacyl-sn-glycerol 3-phosphate) by esterifying an acyl-group to the sn-2 position of the glycerol backbone. Next, magnesium-dependent phosphatidate phosphatase catalyzes the conversion of phosphatidic acid into diacylglycerol. Last, the enzyme diacylglycerol O-acyltransferase synthesizes triacylglycerol from diacylglycerol and a fatty acyl-CoA.

## References
PMID 18238778, PMID 21873652, PMID 16214399, PMID 8944226, PMID 24549054, PMID 7772607, PMID 14702039, PMID 17974005